One subsystem of GCA_900200035.1 (dienerlab/2026_strain_course), a genome-scale metabolic model of an organism or community that the file does not name: 4 reactions and 4 genes.

- L-Histidine → NH3 + Urocanate in the cytosol. L-histidine ammonia-lyase (urocanate-forming) (EC 4.3.1.3), encoded by FZTC01000015_1_721 or FZTC01000015_1_725.
- H2O + Urocanate → H+ + 4-Imidazolone-5-propanoate in the cytosol. 4,5-Dihydro-4-oxo-5-imidazolepropanoate hydro-lyase (EC 4.2.1.49), encoded by FZTC01000015_1_724.
- H2O + H+ + 4-Imidazolone-5-propanoate → N-Formimino-L-glutamate in the cytosol. 4-imidazolone-5-propanoate amidohydrolase (EC 3.5.2.7), encoded by FZTC01000015_1_721.
- H2O + N-Formimino-L-glutamate → L-Glutamate + Formamide in the cytosol. N-Formimino-L-glutamate formiminohydrolase (EC 3.5.3.8), encoded by FZTC01000015_1_722.

Genes: FZTC01000015_1_721, FZTC01000015_1_725, FZTC01000015_1_722, FZTC01000015_1_724

Subsystem: L-histidine degradation I